One subsystem of NT5002 (franciscozorrilla/melanie_screen_GEMs), a genome-scale metabolic model of an organism or community that the file does not name: 3 reactions and 6 genes.
The model file names no subsystems; reactions are grouped by the subsystem or pathway that their identifiers have in BiGG, VMH, KEGG or MetaCyc, so a group may be only a fragment of its pathway.

- 2-Oxoglutarate + CoA + H+ + Oxidized ferredoxin → CO2 + Succinyl-CoA + Reduced ferredoxin in the cytosol. 2-oxoglutarate synthase (rev) (EC 1.2.7.3), no gene assigned.
- ATP + Bicarbonate + Pyruvate → ADP + H+ + Oxaloacetate + Phosphate in the cytosol. Pyruvate carboxylase (EC 6.4.1.1), encoded by NZ_CP072255_1_1295 or NZ_CP072255_1_644 or (NZ_CP072255_1_1294 and NZ_CP072255_1_486).
- NAD+ + Dihydrolipoamide → H+ + NADH + Lipoamide in the cytosol. Pyruvate dehydrogenase (dihydrolipoamide dehydrogenase) reversible (EC 1.8.1.4), encoded by NZ_CP072255_1_1272 or NZ_CP072255_1_3559.

Genes: NZ_CP072255_1_1295, NZ_CP072255_1_644, NZ_CP072255_1_1294, NZ_CP072255_1_486, NZ_CP072255_1_1272, NZ_CP072255_1_3559

Subsystem: TCA cycle